Alanine and Aspartate Metabolism in Escherichia coli str. K-12 substr. MG1655
Subsystem of tyr_ana (SBRG/MetPath), a genome-scale metabolic model of Escherichia coli str. K-12 substr. MG1655. It holds 9 reactions and 12 genes.

1. Alanine racemase (ALAR), EC 5.1.1.1
   L-Alanine ⇌ D-Alanine  (cytosol)
   Genes: dadX [b1190] or alr [b4053]

2. D-Amino acid dehydrogenase (DAAD), EC 1.4.99.1
   D-Alanine + FAD + H2O → FADH2 + Ammonium + Pyruvate  (cytosol)
   Genes: dadA [b1189]

3. L-alanine transaminase (ALATA_L), EC 2.6.1.2
   2-Oxoglutarate + L-Alanine ⇌ L-Glutamate + Pyruvate  (cytosol)
   Genes: alaA [b2290] or alaC [b2379]

4. Aspartate transaminase (ASPTA), EC 2.6.1.1
   2-Oxoglutarate + L-Aspartate ⇌ L-Glutamate + Oxaloacetate  (cytosol)
   Genes: aspC [b0928]

5. L-asparaginase (ASNNpp), EC 3.5.1.1, 3.5.1.38, 3.5.5.4
   L-Asparagine + H2O → L-Aspartate + Ammonium  (periplasm)
   Genes: ansB [b2957]

6. L-asparaginase (ASNN), EC 3.5.1.1, 3.5.1.38, 3.5.5.4
   L-Asparagine + H2O → L-Aspartate + Ammonium  (cytosol)
   Genes: ansA [b1767] or iaaA [b0828]

7. Asparagine synthase (glutamine-hydrolysing) (ASNS1), EC 6.3.5.4
   L-Aspartate + ATP + L-Glutamine + H2O → AMP + L-Asparagine + L-Glutamate + H+ + Diphosphate  (cytosol)
   Genes: asnB [b0674]

8. Asparagine synthetase (ASNS2), EC 6.3.1.1, 6.3.5.4
   L-Aspartate + ATP + Ammonium → AMP + L-Asparagine + H+ + Diphosphate  (cytosol)
   Genes: asnA [b3744]

9. L-aspartase (ASPT), EC 4.3.1.1
   L-Aspartate → Fumarate + Ammonium  (cytosol)
   Genes: aspA [b4139]